A KEGG organism pathway
Organism: Methanococcus maripaludis X1 (Prokaryotes > Archaea > Methanobacteriota > Methanococcus)
Projected from a reference pathway through KEGG orthologs, so not all of it need apply to this organism.

Reaction sequence 1
1. alpha-D-Glucose => alpha-D-Glucose 6-phosphate. alpha-D-Glucose + ADP <=> alpha-D-Glucose 6-phosphate + AMP (R09085, EC 2.7.1.147). Catalysed by ADP-dependent phosphofructokinase/glucokinase: GYY_07315.
2. alpha-D-Glucose 6-phosphate <=> D-Fructose 6-phosphate (R13199, EC 5.3.1.9). Catalysed by glucose-6-phosphate isomerase: GYY_07310.
3. D-Fructose 6-phosphate => D-Fructose 1,6-bisphosphate. ADP + D-Fructose 6-phosphate <=> AMP + D-Fructose 1,6-bisphosphate (R05805, EC 2.7.1.146). Catalysed by ADP-dependent phosphofructokinase/glucokinase: GYY_07315.
4. D-Fructose 1,6-bisphosphate <=> Glycerone phosphate + D-Glyceraldehyde 3-phosphate (R01068, EC 4.1.2.13). Catalysed by fructose 1,6-bisphosphate aldolase/phosphatase: GYY_01630; fructose-bisphosphate aldolase / 6-deoxy-5-ketofructose 1-phosphate synthase: GYY_01500; fructose-bisphosphate aldolase / 2-amino-3,7-dideoxy-D-threo-hept-6-ulosonate synthase: GYY_02835.
5. Glycerone phosphate <=> D-Glyceraldehyde 3-phosphate. D-Glyceraldehyde 3-phosphate <=> Glycerone phosphate (R01015, EC 5.3.1.1). Catalysed by triosephosphate isomerase (TIM): GYY_02830.
6. D-Glyceraldehyde 3-phosphate <=> 3-Phospho-D-glyceroyl phosphate. D-Glyceraldehyde 3-phosphate + Orthophosphate + NAD+ <=> 3-Phospho-D-glyceroyl phosphate + NADH + H+ (R01061, EC 1.2.1.59). Catalysed by glyceraldehyde-3-phosphate dehydrogenase (NAD(P)+) (phosphorylating): GYY_01675. Alternatively: D-Glyceraldehyde 3-phosphate + Orthophosphate + NADP+ <=> 3-Phospho-D-glyceroyl phosphate + NADPH + H+ (R01063, EC 1.2.1.59). Catalysed by glyceraldehyde-3-phosphate dehydrogenase (NAD(P)+) (phosphorylating): GYY_01675.
7. 3-Phospho-D-glyceroyl phosphate <=> 3-Phospho-D-glycerate. ATP + 3-Phospho-D-glycerate <=> ADP + 3-Phospho-D-glyceroyl phosphate (R01512, EC 2.7.2.3). Catalysed by phosphoglycerate kinase: pgk (GYY_08505).
Alternative to steps 6-7: D-Glyceraldehyde 3-phosphate => 3-Phospho-D-glycerate. D-Glyceraldehyde 3-phosphate + H2O + 2 Oxidized ferredoxin <=> 3-Phospho-D-glycerate + 2 H+ + 2 Reduced ferredoxin (R07159, EC 1.2.7.6). Catalysed by glyceraldehyde-3-phosphate dehydrogenase (ferredoxin): GYY_05445.
8. 3-Phospho-D-glycerate <=> 2-Phospho-D-glycerate. 2-Phospho-D-glycerate <=> 3-Phospho-D-glycerate (R01518, EC 5.4.2.12). Catalysed by 2,3-bisphosphoglycerate-independent phosphoglycerate mutase: GYY_08030, GYY_00570, GYY_03485.
9. 2-Phospho-D-glycerate <=> Phosphoenolpyruvate. 2-Phospho-D-glycerate <=> Phosphoenolpyruvate + H2O (R00658, EC 4.2.1.11). Catalysed by enolase 1/2/3: eno (GYY_02050).
10. Phosphoenolpyruvate => Pyruvate. ATP + Pyruvate <=> ADP + Phosphoenolpyruvate (R00200, EC 2.7.1.40). Catalysed by pyruvate kinase: GYY_08880.

Further reactions
D-Fructose 1,6-bisphosphate => D-Fructose 6-phosphate. D-Fructose 1,6-bisphosphate + H2O <=> D-Fructose 6-phosphate + Orthophosphate (R00762, EC 3.1.3.11). Catalysed by fructose 1,6-bisphosphate aldolase/phosphatase: GYY_01630.
Pyruvate <=> Acetyl-CoA. 2 Reduced ferredoxin + Acetyl-CoA + CO2 + 2 H+ <=> 2 Oxidized ferredoxin + Pyruvate + CoA (R01196, EC 1.2.7.1, 1.2.7.11). Catalysed by pyruvate ferredoxin oxidoreductase alpha subunit: GYY_08365; pyruvate ferredoxin oxidoreductase beta subunit: GYY_08360; pyruvate ferredoxin oxidoreductase delta subunit: GYY_08370; pyruvate ferredoxin oxidoreductase gamma subunit: GYY_08375; 2-oxoglutarate/2-oxoacid ferredoxin oxidoreductase subunit alpha: GYY_00015, GYY_01570; 2-oxoglutarate/2-oxoacid ferredoxin oxidoreductase subunit beta: GYY_01565, GYY_07405.
Enzyme N6-(dihydrolipoyl)lysine <=> Enzyme N6-(lipoyl)lysine. Enzyme N6-(dihydrolipoyl)lysine + NAD+ <=> Enzyme N6-(lipoyl)lysine + NADH + H+ (R07618, EC 1.8.1.4). Catalysed by dihydrolipoyl dehydrogenase: GYY_07485.
beta-D-Glucose <=> beta-D-Glucose 6-phosphate. beta-D-Glucose + ADP <=> beta-D-Glucose 6-phosphate + AMP (R09086, EC 2.7.1.147). Catalysed by ADP-dependent phosphofructokinase/glucokinase: GYY_07315.
alpha-D-Glucose 6-phosphate <=> beta-D-Glucose 6-phosphate (R02739, EC 5.3.1.9). Catalysed by glucose-6-phosphate isomerase: GYY_07310.
alpha-D-Glucose 6-phosphate <=> beta-D-Fructose 6-phosphate (R02740, EC 5.3.1.9). Catalysed by glucose-6-phosphate isomerase: GYY_07310.
Pyruvate <=> Phosphoenolpyruvate. ATP + Pyruvate + H2O <=> AMP + Phosphoenolpyruvate + Orthophosphate (R00199, EC 2.7.9.2). Catalysed by pyruvate, water dikinase: GYY_06290.
Acetyl-CoA => Acetate. ATP + Acetate + CoA <=> ADP + Acetyl-CoA + Orthophosphate (R00229, EC 6.2.1.13). Catalysed by acetate---CoA ligase (ADP-forming): GYY_01290.
Acetate => Acetyl-CoA. ATP + Acetate + CoA <=> AMP + Diphosphate + Acetyl-CoA (R00235, EC 6.2.1.1). Catalysed by acetyl-CoA synthetase: GYY_07205, GYY_00755.
Ethanol <=> Acetaldehyde. Ethanol + NAD+ <=> Acetaldehyde + NADH + H+ (R00754, EC 1.1.1.1). Catalysed by alcohol dehydrogenase: GYY_04620.

Compounds on the reference map, across all species
Pyruvate; Acetyl-CoA; D-Glucose; Acetate; Oxaloacetate; Thiamin diphosphate; Phosphoenolpyruvate; Acetaldehyde; D-Fructose 6-phosphate; D-Glucose 1-phosphate; Glycerone phosphate; D-Glyceraldehyde 3-phosphate; (S)-Lactate; 3-Phospho-D-glycerate; beta-D-Glucose; 3-Phospho-D-glyceroyl phosphate; alpha-D-Glucose; D-Fructose 1,6-bisphosphate; Ethanol; 2-Phospho-D-glycerate; alpha-D-Glucose 6-phosphate; 2,3-Bisphospho-D-glycerate; beta-D-Glucose 6-phosphate; Salicin; 2-(alpha-Hydroxyethyl)thiamine diphosphate; Arbutin; Arbutin 6-phosphate; Salicin 6-phosphate; Enzyme N6-(lipoyl)lysine; Enzyme N6-(dihydrolipoyl)lysine; [Dihydrolipoyllysine-residue acetyltransferase] S-acetyldihydrolipoyllysine

Name of this pathway: Glycolysis / Gluconeogenesis - Methanococcus maripaludis X1
KEGG pathway mmd00010
Class: Metabolism > Carbohydrate metabolism

Glycolysis is the process of converting glucose into pyruvate and generating small amounts of ATP (energy) and NADH (reducing power). It is a central pathway that produces important precursor metabolites: six-carbon compounds of glucose-6P and fructose-6P and three-carbon compounds of glycerone-P, glyceraldehyde-3P, glycerate-3P, phosphoenolpyruvate, and pyruvate. Acetyl-CoA, another important precursor metabolite, is produced by oxidative decarboxylation of pyruvate. When the enzyme genes of this pathway are examined in completely sequenced genomes, the reaction steps of three-carbon compounds from glycerone-P to pyruvate form a conserved core module, which is found in almost all organisms and which sometimes contains operon structures in bacterial genomes. Gluconeogenesis is a synthesis pathway of glucose from noncarbohydrate precursors. It is essentially a reversal of glycolysis with minor variations of alternative paths.

Modules complete in this genome
Glycolysis, core module involving three-carbon compounds (M00002)
Glycolysis (Embden-Meyerhof pathway), glucose => pyruvate (M00001)
Pyruvate oxidation, pyruvate => acetyl-CoA (M00307)

Related pathways
Citrate cycle (TCA cycle); Pentose phosphate pathway; Starch and sucrose metabolism; Pyruvate metabolism; Propanoate metabolism; Carbon fixation by Calvin cycle
